One subsystem of AGORA2 Staphylococcus aureus subsp aureus M013, a genome-scale metabolic model of Staphylococcus aureus subsp aureus M013, version 2.01: 19 reactions and 21 genes.

reaction | equation | compartment | EC | gene rule | PMID
Methyltransferase | 5 Methyltetrahydropteroyltri L glutamate + S-Adenosyl-L-homocysteine + H+ <=> S-Adenosyl-L-methionine + Tetrahydropteroyltri L glutamate | cytosol | 2.1.1.- | M013TW_RS01695 | -
S-adenosylhomocysteine nucleosidase reversible | S-Adenosyl-L-homocysteine + H2O <=> Adenine + S-Ribosyl-L-homocysteine | cytosol | 3.2.2.9 | M013TW_RS08270 and M013TW_RS08270 | -
S-ribosylhomocysteine cleavage enzyme | S-Ribosyl-L-homocysteine => 4,5-dihydroxy-2,3-pentanedione + L-homocysteine | cytosol | 4.4.1.21 | M013TW_RS10820 | -
Cystathionine Beta-Synthase | L-homocysteine + L-serine => L-cystathionine + H2O | cytosol | 4.2.1.22 | 1118959.3.421_8.peg or 1118959.3.477_5.peg | -
Cystathionine G-Lyase | L-cystathionine + H2O => 2-Oxobutanoate + L-cysteine + Ammonium | cytosol | 4.4.1.1 | M013TW_RS02160 | -
O-succinylhomoserine lyase (elimination), reversible | H2O + O-Succinyl-L-homoserine <=> 2-Oxobutanoate + H+ + Ammonium + Succinate | cytosol | 4.2.99.9 | M013TW_RS01710 | -
O-succinylhomoserine lyase reversible | L-cysteine + O-Succinyl-L-homoserine <=> L-cystathionine + H+ + Succinate | cytosol | 4.2.99.9 | M013TW_RS01710 | -
cystathionine b-lyase | L-cystathionine + H2O => L-homocysteine + Ammonium + Pyruvate | cytosol | 4.4.1.8 | 1118959.3.334_18.peg | -
Methionine Synthase | 5-Methyltetrahydrofolate + L-homocysteine => H+ + L-methionine + 5,6,7,8-Tetrahydrofolate | cytosol | 2.1.1.13 | - | -
Methionine Adenosyltransferase | ATP + H2O + L-methionine => S-Adenosyl-L-methionine + phosphate + Diphosphate | cytosol | 2.5.1.6 | M013TW_RS09245 | -
L-methionine-S-oxide reductase, reversible | L-Methionine Sulfoxide + Reduced thioredoxin <=> H2O + L-methionine + Oxidized thioredoxin | cytosol | 1.8.4.13, 1.8.4.14 | M013TW_RS07035 or M013TW_RS13725 | -
cysteine synthase (Thiosulfate) | O-Acetyl-L-serine + Reduced thioredoxin + thiosulfate(2-) <=> Acetate + L-cysteine + H+ + Sulfite + Oxidized thioredoxin | cytosol | 2.5.1.47 | M013TW_RS02470 or M013TW_RS00500 | -
Cysteine Desulfhydrase | L-cysteine + H2O => Hydrogen sulfide + Ammonium + Pyruvate | cytosol | 4.4.1.1 | M013TW_RS02160 or M013TW_RS01705 | -
cysteine synthase | O-Acetyl-L-serine + Hydrogen sulfide => Acetate + L-cysteine + H+ | cytosol | 2.5.1.47 | 1118959.3.421_8.peg or 1118959.3.477_5.peg | -
O-Acetyl-L-homoserine succinate-lyase (adding cysteine) | O-Acetyl-L-homoserine + L-cysteine => Acetate + L-cystathionine + H+ | cytosol | 2.5.1.48 | 1118959.3.335.peg | -
5 methyltetrahydropteroyltriglutamate homocysteine S methyltransferase | 5 Methyltetrahydropteroyltri L glutamate + L-homocysteine => L-methionine + Tetrahydropteroyltri L glutamate | cytosol | 2.1.1.14 | 1118959.3.332_18.peg | -
homoserine O-trans-acetylase | Acetyl-CoA + L-homoserine <=> O-Acetyl-L-homoserine + CoA | cytosol | 2.3.1.31 | 1118959.3.13.peg | -
Serine acetyltransferase (EC 2.3.1.30) | Acetyl-CoA + L-serine => O-Acetyl-L-serine + CoA | cytosol | 2.3.1.30 | 1118959.3.1309_3.peg or 1118959.3.493_1.peg | -
L-Serine Ammonia-Lyase Ec:4.3.1.17 | L-serine => Ammonium + Pyruvate | cytosol | 4.3.1.17 | M013TW_RS12990 and M013TW_RS12985 | -

Genes: M013TW_RS01695, M013TW_RS08270, M013TW_RS02160, M013TW_RS01705, 1118959.3.421_8.peg, 1118959.3.477_5.peg, M013TW_RS02470, M013TW_RS00500, 1118959.3.334_18.peg, 1118959.3.13.peg, M013TW_RS09245, 1118959.3.335.peg, M013TW_RS07035, M013TW_RS13725, 1118959.3.332_18.peg, M013TW_RS10820, 1118959.3.1309_3.peg, 1118959.3.493_1.peg, M013TW_RS01710, M013TW_RS12990, M013TW_RS12985

Subsystem: Methionine and cysteine metabolism